Vitamin B6 metabolism in Campylobacter concisus 2 (metagenomic species pangenome msp_0844c)
Subsystem of Gut microbiome atlas model msp_0844c, a genome-scale metabolic model of Campylobacter concisus 2 (metagenomic species pangenome msp_0844c). It holds 5 reactions.
The model file names no subsystems; reactions are grouped by the subsystem or pathway that their identifiers have in BiGG, VMH, KEGG or MetaCyc, so a group may be only a fragment of its pathway.

1. ATP:pyridoxal 5'-phosphotransferase, EC 2.7.1.35
   ATP + Pyridoxal => ADP + Pyridoxal phosphate  (cytosol)

2. ATP:pyridoxal 5'-phosphotransferase, EC 2.7.1.35
   ATP + Pyridoxol => ADP + Pyridoxine phosphate  (cytosol)

3. ATP:pyridoxal 5'-phosphotransferase, EC 2.7.1.35
   ATP + PM => ADP + Pyridoxamine phosphate  (cytosol)

4. O-Phospho-4-hydroxy-L-threonine:2-oxoglutarate aminotransferase, EC 2.6.1.52
   2-Oxoglutarate + 4-(Phosphonooxy)-threonine <=> L-Glutamate + 2-Oxo-3-hydroxy-4-phosphobutanoate  (cytosol)

5. O-Phospho-4-hydroxy-L-threonine phospho-lyase (adding water), EC 4.2.3.1
   H2O + 4-(Phosphonooxy)-threonine => Phosphate + H+ + 4-Hydroxy-L-threonine  (cytosol)